KBase model GCF_001553935.1: Glyoxylate and dicarboxylate metabolism
Organism: Actinomyces oris
3 reactions and 3 genes.
The model file names no subsystems; reactions are grouped by the subsystem or pathway that their identifiers have in BiGG, VMH, KEGG or MetaCyc, so a group may be only a fragment of its pathway.

1. aldehyde dehydrogenase (glyoxylate, NAD) (rxn05734_c0)
   H2O + NAD + Glyoxalate ⇌ NADH + 2 H+ + Oxalate  (cytosol)
   Genes: AXE84_RS02545

2. hydrogen-peroxide:hydrogen-peroxide oxidoreductase (rxn00006_c0), EC 1.11.1.21, 1.11.1.6
   2 H2O2 → 2 H2O + O2  (cytosol)
   Genes: AXE84_RS05590

3. 10-Formyltetrahydrofolate amidohydrolase (rxn00691_c0), EC 3.5.1.10
   H2O + 10-Formyltetrahydrofolate → Formate + H+ + Tetrahydrofolate  (cytosol)
   Genes: AXE84_RS01415

Genes: AXE84_RS02545, AXE84_RS05590, AXE84_RS01415